# Cardiolipin Biosynthesis CL(20:4(5Z,8Z,11Z,14Z)/22:6(4Z,7Z,10Z,13Z,16Z,19Z)/20:4(5Z,8Z,11Z,14Z)/20:5(5Z,8Z,11Z,14Z,17Z)) (SMP0287287)

Organism: Homo sapiens
Category: Metabolite Pathway / Metabolic

## Summary
Cardiolipin (CL) is an important component of the inner mitochondrial membrane where it constitutes about 20% of the total lipid composition. It is essential for the optimal function of numerous enzymes that are involved in mitochondrial energy metabolism (Wikipedia). Cardiolipin biosynthesis occurs mainly in the mitochondria, but there also exists an alternative synthesis route for CDP-diacylglycerol that takes place in the endoplasmic reticulum. This second route may supplement this pathway. All membrane-localized enzymes are coloured dark green in the image. First, dihydroxyacetone phosphate (or glycerone phosphate) from glycolysis is used by the cytosolic enzyme glycerol-3-phosphate dehydrogenase [NAD(+)] to synthesize sn-glycerol 3-phosphate. Second, the mitochondrial outer membrane enzyme glycerol-3-phosphate acyltransferase esterifies an acyl-group to the sn-1 position of sn-glycerol 3-phosphate to form 1-acyl-sn-glycerol 3-phosphate (lysophosphatidic acid or LPA). Third, the enzyme 1-acyl-sn-glycerol-3-phosphate acyltransferase converts LPA into phosphatidic acid (PA or 1,2-diacyl-sn-glycerol 3-phosphate) by esterifying an acyl-group to the sn-2 position of the glycerol backbone. PA is then transferred to the inner mitochondrial membrane to continue cardiolipin synthesis. Fourth, magnesium-dependent phosphatidate cytidylyltransferase catalyzes the conversion of PA into CDP-diacylglycerol. Fifth, CDP-diacylglycerol--glycerol-3-phosphate 3-phosphatidyltransferase synthesizes phosphatidylglycerophosphate (PGP). Sixth, phosphatidylglycerophosphatase and protein-tyrosine phosphatase dephosphorylates PGP to form phosphatidylglycerol (PG). Last, cardiolipin synthase catalyzes the synthesis of cardiolipin by transferring a phosphatidyl group from a second CDP-diacylglycerol to PG. It requires a divalent metal cation cofactor.

## Proteins
Glycerol-3-phosphate dehydrogenase [NAD(+)], cytoplasmic (GPD1, P21695); 1-Acyl-sn-glycerol-3-phosphate acyltransferase epsilon (AGPAT5, Q9NUQ2); Phosphatidate cytidylyltransferase 2 (CDS2, O95674); CDP-diacylglycerol--glycerol-3-phosphate 3-phosphatidyltransferase, mitochondrial (PGS1, Q32NB8); Phosphatidylglycerophosphatase and protein-tyrosine phosphatase 1 (PTPMT1, Q8WUK0); Cardiolipin synthase (CRLS1, Q9UJA2); Glycerol-3-phosphate acyltransferase

## Genes in the diagram
GPAM

## Metabolites
Arachidonyl-CoA; CDP-DG(20:4(5Z,8Z,11Z,14Z)/20:5(5Z,8Z,11Z,14Z,17Z)); CDP-DG(20:4(5Z,8Z,11Z,14Z)/22:6(4Z,7Z,10Z,13Z,16Z,19Z)); Coenzyme A; Cytidine monophosphate; Cytidine triphosphate; Dihydroxyacetone phosphate; Docosahexaenoyl-CoA; Glycerol 3-phosphate; Hydrogen Ion; LysoPA(20:4(5Z,8Z,11Z,14Z)/0:0); NAD; NADH; PA(20:4(5Z,8Z,11Z,14Z)/22:6(4Z,7Z,10Z,13Z,16Z,19Z)); PG(16:0/16:0); PGP(20:4(5Z,8Z,11Z,14Z)/22:6(4Z,7Z,10Z,13Z,16Z,19Z)); Phosphate; Pyrophosphate; Water

## Reactions among these elements
1. Dihydroxyacetone phosphate + NADH => Glycerol 3-phosphate + NAD; enzyme: Glycerol-3-phosphate dehydrogenase [NAD(+)], cytoplasmic (GPD1)
2. Arachidonyl-CoA + Glycerol 3-phosphate => Coenzyme A + LysoPA(20:4(5Z,8Z,11Z,14Z)/0:0); enzyme: Glycerol-3-phosphate acyltransferase (GPAM)
3. LysoPA(20:4(5Z,8Z,11Z,14Z)/0:0) + Docosahexaenoyl-CoA => PA(20:4(5Z,8Z,11Z,14Z)/22:6(4Z,7Z,10Z,13Z,16Z,19Z)) + Coenzyme A; enzyme: 1-Acyl-sn-glycerol-3-phosphate acyltransferase epsilon (AGPAT5)
4. Cytidine triphosphate + PA(20:4(5Z,8Z,11Z,14Z)/22:6(4Z,7Z,10Z,13Z,16Z,19Z)) => Pyrophosphate + CDP-DG(20:4(5Z,8Z,11Z,14Z)/22:6(4Z,7Z,10Z,13Z,16Z,19Z)); enzyme: Phosphatidate cytidylyltransferase 2 (CDS2)
5. CDP-DG(20:4(5Z,8Z,11Z,14Z)/22:6(4Z,7Z,10Z,13Z,16Z,19Z)) + Glycerol 3-phosphate => PGP(20:4(5Z,8Z,11Z,14Z)/22:6(4Z,7Z,10Z,13Z,16Z,19Z)) + Cytidine monophosphate; enzyme: CDP-diacylglycerol--glycerol-3-phosphate 3-phosphatidyltransferase, mitochondrial (PGS1)

## References
PMID 16678169, PMID 21173190, PMID 22409430, PMID 18238778, PMID 24549054, PMID 7772607, PMID 14702039, PMID 17974005